One subsystem of SRR22360833_bin.1 (ParkinsonLab/Chicken_microbiome), a genome-scale metabolic model of an organism or community that the file does not name: 4 reactions and 2 genes.

1. Ethanol:NADP+ oxidoreductase, EC 1.1.1.2
   NADP + Ethanol <-> H+ + NADPH + Acetaldehyde  (cytosol)
   Genes: k141_136342_4699_3560

2. Glycerol:NADP+ oxidoreductase, EC 1.1.1.21, 1.1.1.139
   NADP + Glycerol <-> H+ + NADPH + D-Glyceraldehyde  (cytosol)
   Genes: k141_136342_4699_3560 or k141_193690_483_1349

3. indole-3-ethanol:NADP+ oxidoreductase, EC 1.1.1.2
   NADP + Tryptophol <-> H+ + NADPH + Indoleacetaldehyde  (cytosol)
   Genes: k141_136342_4699_3560

4. 6-Hydroxyhexanoate:NADP+ oxidoreductase, EC 1.1.1.2
   NADP + 6-Hydroxyhexanoate <-> H+ + NADPH + 6-Oxohexanoate  (cytosol)
   Genes: k141_136342_4699_3560

Genes: k141_136342_4699_3560, k141_193690_483_1349

Subsystem: erythritol biosynthesis I